One subsystem of 1311.983 (emmamglass/PATHGENN), a genome-scale metabolic model of Streptococcus agalactiae: 19 reactions and 30 genes.
The model file names no subsystems; reactions are grouped by the subsystem or pathway that their identifiers have in BiGG, VMH, KEGG or MetaCyc, so a group may be only a fragment of its pathway.
Gene identifiers with a prefix, such as sag:SAG0205, appear to be sequence matches in KEGG and can belong to other species.

reaction | equation | compartment | EC | gene rule | PMID
Serine Acetyltransferase | Acetyl-CoA + L-Serine ⇌ CoA + O-Acetyl-L-serine | cytosol | 2.3.1.30 | sag:SAG0205 or mpl:Mpal_1220 or agi:FSB73_22100 | -
Cysteine Synthase | H2S + O-Acetyl-L-serine → Acetate + L-Cysteine | cytosol | 2.5.1.47, 2.5.1.65 | sag:SAG0334 | -
L-Cysteine Hydrogen-Sulfide-Lyase (Deaminating; Pyruvate-Forming) | L-Cysteine + H2O → H2S + NH3 + Pyruvate + H+ | cytosol | 4.1.99.1, 4.4.1.1, 4.4.1.28 | sagm:BSA_16490 or fia:NA23_01565 | -
L-Cystine L-Cysteine-Lyase (Deaminating) | L-Cystine + H2O ⇌ Thiocysteine + NH3 + Pyruvate | cytosol | 4.4.1.1, 4.4.1.8 | sagm:BSA_16490 or fia:NA23_01565 | -
3-Mercaptopyruvate:cyanide sulfurtransferase | Sulfite + Mercaptopyruvate ⇌ Pyruvate + H2S2O3 | cytosol | 2.8.1.2 | fgu:SD28_01075 | -
O-Acetyl-L-Homoserine:Hydrogen Sulfide S-(3-Amino-3-Carboxypropyl)Transferase | O-Acetyl-L-homoserine + H2S → Acetate + Homocysteine | cytosol | 2.5.1.49, 4.2.99.10 | mbry:B1812_01580 or tpi:TREPR_0229 | -
5-Methyltetrahydrofolate:L-homocysteine S-methyltransferase | Homocysteine + 5-Methyltetrahydrofolate ⇌ L-Methionine + Tetrahydrofolate | cytosol | 2.1.1.13 | daa:AKL17_2636 or sagr:SAIL_20510 | -
L-methionine:oxidized-thioredoxin S-oxidoreductase | H2O + L-Methionine + trdox ⇌ L-Methionine S-oxide + trdrd | cytosol | 1.8.4.13, 1.8.4.14 | sag:SAG0827 | -
2-keto-4-methylthiobutyrate transamination | 4-methylthio 2-oxobutyrate + L-Glutamate ⇌ 2-Oxoglutarate + L-Methionine | cytosol | 2.6.1.5, 2.6.1.57 | mdv:C5Q96_00430 | -
Methionine Adenosyltransferase | H2O + ATP + L-Methionine → Phosphate + PPi + S-Adenosyl-L-methionine + H+ | cytosol | 2.5.1.6 | sagm:BSA_9190 or sagm:BSA_6940 | -
DNA (cytosine-5-)-methyltransferase | DNA cytosine + S-Adenosyl-L-methionine ⇌ DNA 5-methylcytosine + S-Adenosyl-homocysteine + H+ | cytosol | 2.1.1.37 | dsw:QR90_05065 or ebh:BSEPE_1405 or sgq:SGLAD_v1c04160 or sagm:BSA_6960 or rch:RUM_11950 or blau:DQQ01_14690 | -
S-Adenosyl-L-homocysteine homocysteinylribohydrolase | H2O + S-Adenosyl-homocysteine ⇌ S-Ribosylhomocysteine + Adenine | cytosol | 3.2.2.9 | bfm:BP422_16595 or sagm:BSA_16060 | -
5'-methylthioadenosine nucleosidase | 5-Methylthioadenosine + H2O ⇌ 5-Methylthio-D-ribose + Adenine | cytosol | 3.2.2.16, 3.2.2.9 | bfm:BP422_16595 or sagm:BSA_16060 | -
S-(5-deoxy-D-ribos-5-yl)-L-homocysteine homocysteine-lyase[(4S)-4,5-dihydroxypentan-2,3-dione-forming] | S-Ribosylhomocysteine → N-(3-Oxododecanoyl)homoserine lactone + Homocysteine | cytosol | 4.4.1.21 | sag:SAG0305 | -
S-Adenosyl-L-methionine:L-homocysteine S-methyltransferase | S-Adenosyl-L-methionine + Homocysteine → S-Adenosyl-homocysteine + L-Methionine + H+ | cytosol | 2.1.1.10 | sagm:BSA_13840 | -
5-Methyltetrahydropteroyltriglutamate---Homocysteine S-Methyltransferase | Homocysteine + 5-Methyltetrahydropteroyltri-L-glutamate → L-Methionine + Tetrahydropteroyltri-L-glutamate | cytosol | 2.1.1.14 | sagt:GBSCOH1_1850 | -
Beta-cystathionase | (2R)-2-azaniumyl-4-{[(2R)-2-azaniumyl-2-carboxylatoethyl]sulfanyl}butanoate + H2O → NH3 + Pyruvate + Homocysteine | cytosol | 4.4.1.8 | sagm:BSA_16490 or fia:NA23_01565 | -
3-Mercaptolactate:NAD+ oxidoreductase | 3-Mercaptolactate + NAD ⇌ Mercaptopyruvate + NADH + H+ | cytosol | 1.1.1.27 | sag:SAG0128 or sag:SAG0959 | -
L-Serine hydro-lyase (deaminating) | L-Serine ⇌ Dehydroalanine + H2O | cytosol | 4.3.1.17 | sagm:BSA_21580 or sag:SAG2145 | -

Subsystem: Cysteine and methionine metabolism